# Cardiolipin Biosynthesis CL(16:1(9Z)/16:1(9Z)/22:5(7Z,10Z,13Z,16Z,19Z)/20:4(5Z,8Z,11Z,14Z)) (SMP0093059, PW094080)

Organism: Rattus norvegicus
Category: Metabolite Pathway / Metabolic

## Reactions
1. NADH + Dihydroxyacetone phosphate + Hydrogen Ion => NAD + Glycerol 3-phosphate; catalysed by Glycerol-3-phosphate dehydrogenase [NAD(+)], cytoplasmic (Gpd1l)
2. Palmitoleyl-CoA + Glycerol 3-phosphate => Coenzyme A + LPA(16:1(9Z)/0:0); catalysed by Glycerol-3-phosphate acyltransferase 2, mitochondrial (Gpat2)
3. LPA(16:1(9Z)/0:0) + Palmitoleyl-CoA => Coenzyme A + PA(16:1(9Z)/16:1(9Z)); catalysed by 1-acylglycerol-3-phosphate O-acyltransferase 1
4. Transport: PA(16:1(9Z)/16:1(9Z)) [Mitochondrial Outer Membrane] => PA(16:1(9Z)/16:1(9Z)) [Mitochondrial Inner Membrane]
5. Cytidine triphosphate + PA(16:1(9Z)/16:1(9Z)) => CDP-DG(16:1(9Z)/16:1(9Z)) + Pyrophosphate; catalysed by Phosphatidate cytidylyltransferase (Cds2); EC 2.7.7.41
6. CDP-DG(16:1(9Z)/16:1(9Z)) + Glycerol 3-phosphate => Cytidine monophosphate + PGP(16:1(9Z)/16:1(9Z)); catalysed by CDP-diacylglycerol--glycerol-3-phosphate 3-phosphatidyltransferase (Pgs1); EC 2.7.8.5
7. PGP(16:1(9Z)/16:1(9Z)) + Water => PG(16:1(9Z)/16:1(9Z)) + Phosphate; catalysed by Phosphatidylglycerophosphatase and protein-tyrosine phosphatase 1 (Ptpmt1)
8. CDP-DG(22:5(7Z,10Z,13Z,16Z,19Z)/20:4(5Z,8Z,11Z,14Z)) + PG(16:1(9Z)/16:1(9Z)) => Cytidine monophosphate + CL(16:1(9Z)/16:1(9Z)/22:5(7Z,10Z,13Z,16Z,19Z)/20:4(5Z,8Z,11Z,14Z)); catalysed by Cardiolipin synthase (CMP-forming) (Crls1)

## Linked pathways
Glycolysis via Dihydroxyacetone phosphate

## Proteins
Phosphatidate cytidylyltransferase (Cds2, G3V8W2); Phosphatidylglycerophosphatase and protein-tyrosine phosphatase 1 (Ptpmt1, G3V7B6); CDP-diacylglycerol--glycerol-3-phosphate 3-phosphatidyltransferase (Pgs1, D4A5W8); Cardiolipin synthase (CMP-forming) (Crls1, Q5U2V5); Glycerol-3-phosphate dehydrogenase [NAD(+)] (Gpd1l, D3ZAP9); Glycerol-3-phosphate acyltransferase 2, mitochondrial (Gpat2, D3ZI76); 1-acylglycerol-3-phosphate O-acyltransferase 1

## Metabolites
CDP-DG(16:1(9Z)/16:1(9Z)); CDP-DG(22:5(7Z,10Z,13Z,16Z,19Z)/20:4(5Z,8Z,11Z,14Z)); CL(16:1(9Z)/16:1(9Z)/22:5(7Z,10Z,13Z,16Z,19Z)/20:4(5Z,8Z,11Z,14Z)); Coenzyme A; Cytidine monophosphate; Cytidine triphosphate; Dihydroxyacetone phosphate; Glycerol 3-phosphate; Hydrogen Ion; LPA(16:1(9Z)/0:0); NAD; NADH; PA(16:1(9Z)/16:1(9Z)); PG(16:1(9Z)/16:1(9Z)); PGP(16:1(9Z)/16:1(9Z)); Palmitoleyl-CoA; Phosphate; Pyrophosphate; Water

## Description
Cardiolipin (CL) is an important component of the inner mitochondrial membrane where it constitutes about 20% of the total lipid composition. It is essential for the optimal function of numerous enzymes that are involved in mitochondrial energy metabolism (Wikipedia). Cardiolipin biosynthesis occurs mainly in the mitochondria, but there also exists an alternative synthesis route for CDP-diacylglycerol that takes place in the endoplasmic reticulum. This second route may supplement this pathway. All membrane-localized enzymes are coloured dark green in the image. First, dihydroxyacetone phosphate (or glycerone phosphate) from glycolysis is used by the cytosolic enzyme glycerol-3-phosphate dehydrogenase [NAD(+)] to synthesize sn-glycerol 3-phosphate. Second, the mitochondrial outer membrane enzyme glycerol-3-phosphate acyltransferase esterifies an acyl-group to the sn-1 position of sn-glycerol 3-phosphate to form 1-acyl-sn-glycerol 3-phosphate (lysophosphatidic acid or LPA). Third, the enzyme 1-acyl-sn-glycerol-3-phosphate acyltransferase converts LPA into phosphatidic acid (PA or 1,2-diacyl-sn-glycerol 3-phosphate) by esterifying an acyl-group to the sn-2 position of the glycerol backbone. PA is then transferred to the inner mitochondrial membrane to continue cardiolipin synthesis. Fourth, magnesium-dependent phosphatidate cytidylyltransferase catalyzes the conversion of PA into CDP-diacylglycerol. Fifth, CDP-diacylglycerol--glycerol-3-phosphate 3-phosphatidyltransferase synthesizes phosphatidylglycerophosphate (PGP). Sixth, phosphatidylglycerophosphatase and protein-tyrosine phosphatase dephosphorylates PGP to form phosphatidylglycerol (PG). Last, cardiolipin synthase catalyzes the synthesis of cardiolipin by transferring a phosphatidyl group from a second CDP-diacylglycerol to PG. It requires a divalent metal cation cofactor.

## References
PMID 15057822, PMID 22673903, PMID 15489334, PMID 15632090